One subsystem of OptFlux repository model iJN678, a genome-scale metabolic model of Synechocystis sp. PCC 6803: 3 reactions and 5 genes.

1. acetolactate synthase, EC 2.2.1.6
   H+ + 2 Pyruvate → CO2 + (S)-2-Acetolactate  (cytosplasm)
   Genes: sll1981 and slr2088 and sll0065

2. Glutamate Decarboxylase, EC 4.1.1.15
   H+ + L-Glutamate → CO2 + 4-Aminobutanoate  (cytosplasm)
   Genes: sll1641

3. succinate-semialdehyde dehydrogenase (NADP) reversible, EC 1.2.1.16
   H2O + NADP+ + Succinic semialdehyde ⇌ 2 H+ + NADPH + Succinate  (cytosplasm)
   Genes: slr0370

Subsystem: C5-Branched dibasic acid metabolism